One subsystem of 1359162.3 (emmamglass/PATHGENN), a genome-scale metabolic model of Anaplasma phagocytophilum str. Webster: 9 reactions and 8 genes.
The model file names no subsystems; reactions are grouped by the subsystem or pathway that their identifiers have in BiGG, VMH, KEGG or MetaCyc, so a group may be only a fragment of its pathway.
The model names genes by KEGG entries, such as aph:APH_1314. These are probably homologs, not this organism's own genes.

1. GTP 7,8-8,9-dihydrolase (diphosphate-forming), EC 3.5.4.25
   3 H2O + GTP -> 2,5-Diamino-6-(5'-phosphoribosylamino)-4-pyrimidineone + PPi + Formate + 3 H+  (cytosol)
   Genes: aph:APH_1314 or apy:YYU_06100

2. 2,5-Diamino-6-hydroxy-4-(5-phosphoribosylamino)-pyrimidine 2-aminohydrolase, EC 3.5.4.26
   H2O + H+ + 2,5-Diamino-6-(5'-phosphoribosylamino)-4-pyrimidineone -> 5-Amino-6--5-phosphoribosylaminouracil + NH3  (cytosol)
   Genes: aph:APH_0037

3. 5-Amino-6-(5-Phosphoribitylamino)Uracil:Nadp+ 1'-Oxidoreductase, EC 1.1.1.193
   5-Amino-6--5-phosphoribitylaminouracil + NADP <-> NADPH + H+ + 5-Amino-6--5-phosphoribosylaminouracil  (cytosol)
   Genes: aph:APH_0037

4. 3,4-Dihydroxy-2-butanone 4-phosphate synthase, EC 4.1.99.12
   D-Ribulose5-phosphate -> Formate + H+ + 3-4-dihydroxy-2-butanone4-phosphate  (cytosol)
   Genes: aph:APH_1332

5. 5-amino-6-(D-ribitylamino)uracil butanedionetransferase, EC 2.5.1.78
   4--1-D-Ribitylamino-5-aminouracil + 3-4-dihydroxy-2-butanone4-phosphate -> 6-7-Dimethyl-8--1-D-ribityllumazine + 2 H2O + Phosphate + H+  (cytosol)
   Genes: apha:WSQ_02600

6. 6,7-Dimethyl-8-(1-D-ribityl)lumazine:6,7-dimethyl-8-(1-D-ribityl), EC 2.5.1.9
   H+ + 2 6-7-Dimethyl-8--1-D-ribityllumazine -> Riboflavin + 4--1-D-Ribitylamino-5-aminouracil  (cytosol)
   Genes: aph:APH_0106

7. ATP:riboflavin 5'-phosphotransferase, EC 2.7.1.26
   Riboflavin + ATP <-> FMN + ADP  (cytosol)
   Genes: aph:APH_1161 or sbr:SY1_23010

8. ATP:FMN adenylyltransferase, EC 2.7.7.2
   ATP + FMN -> FAD + PPi  (cytosol)
   Genes: aph:APH_1161 or sbr:SY1_23010

9. Hydroquinone:oxygen oxidoreductase, EC 1.14.18.1
   O2 + 2 Quinol -> 2 Chinone + 2 H2O  (cytosol)

Subsystem: Riboflavin metabolism